Thiamine metabolism in Pseudomonas fluorescens A506
Subsystem of Path2Models BMID000000142766, a genome-scale metabolic model of Pseudomonas fluorescens A506. It holds 10 reactions and 9 genes.
The model assigns no subsystems; reactions are grouped by the KEGG pathway of their KEGG reaction, so a group may be only a fragment of its pathway. Arrows are two-way because the pipeline did not curate directions.

reaction | equation | compartment | EC | gene rule | PMID
glycine oxidase | 2-iminoacetate <-> glycine | intracellular | 1.4.3.19 | PflA506_0765 | -
L-cysteine:[ThiI] sulfurtransferase | L-cysteine zwitterion + [Enzyme]-cysteine <-> L-alanine zwitterion + [Enzyme]-S-sulfanylcysteine | intracellular | 2.8.1.7 | PflA506_1952 or PflA506_4375 | -
R07461 | [Enzyme]-S-sulfanylcysteine + C15813 <-> C15814 | intracellular | - | PflA506_0333 | -
ATP:4-amino-2-methyl-5-phosphomethylpyrimidine phosphotransferase | 2-Methyl-4-amino-5-hydroxymethylpyrimidine diphosphate + ADP <-> ATP + 4-amino-2-methyl-5-phosphonatomethylpyrimidine(2-) | intracellular | 2.7.4.7 | PflA506_4685 | -
ATP:4-amino-5-hydroxymethyl-2-methylpyrimidine 5-phosphotransferase | H(+) + ADP + 4-amino-2-methyl-5-phosphonatomethylpyrimidine(2-) <-> ATP + 4-amino-5-hydroxymethyl-2-methylpyrimidine | intracellular | 2.7.1.49 | PflA506_4685 | -
R03472 | 4-amino-5-hydroxymethyl-2-methylpyrimidine <-> 5-amino-1-(5-phosphonato-D-ribosyl)imidazol-3-ium | intracellular | - | PflA506_0479 | -
2-methyl-4-amino-5-hydroxymethylpyrimidine-diphosphate:4-methyl-5-(2-phosphoethyl)-thiazole 2-methyl-4-aminopyridine-5-methenyltransferase | H(+) + 2-Methyl-4-amino-5-hydroxymethylpyrimidine diphosphate + 4-methyl-5-(2-phosphonatooxyethyl)thiazole(2-) <-> diphosphate(3-) + thiamine(1+) monophosphate(2-) | intracellular | 2.5.1.3 | PflA506_4686 | -
ATP:thiamin-phosphate phosphotransferase | ATP + thiamine(1+) monophosphate(2-) <-> ADP + Thiamine diphosphate | intracellular | 2.7.4.16 | PflA506_4764 | -
Thiamin diphosphate phosphohydrolase | H2O + Thiamine diphosphate <-> H(+) + thiamine(1+) monophosphate(2-) + phosphate | intracellular | 3.6.1.15 | PflA506_4764 | -
1-Deoxy-D-xylulose-5-phosphate pyruvate-lyase (carboxylating) | H(+) + pyruvate + D-glyceraldehyde 3-phosphate <-> CO(2) + 1-deoxy-D-xylulose 5-phosphate(2-) | intracellular | 2.2.1.7 | PflA506_4758 | -

Genes: PflA506_4764, PflA506_0765, PflA506_0333, PflA506_1952, PflA506_4375, PflA506_0479, PflA506_4685, PflA506_4686, PflA506_4758